Glycine and Serine Metabolism in an organism or community that the file does not name
Subsystem of SRR9274992.asm1 (Gibbons-Lab/2021_microbiome_course_data), a genome-scale metabolic model of an organism or community that the file does not name. It holds 10 reactions and 13 genes.
The model file names no subsystems; reactions are grouped by the subsystem or pathway that their identifiers have in BiGG, VMH, KEGG or MetaCyc, so a group may be only a fragment of its pathway.

- (S)-2-Hydroxyglutarate + NAD+ <-> 2-Oxoglutarate + H+ + NADH in the cytosol. (S)-alpha-hydroxyglutarate dehydrogenase (EC 1.1.1.272, 1.1.1.399), encoded by k141_6_22. MetaNetX MNXR95630.
- ATP + (R)-Glycerate -> D-Glycerate 2-phosphate + ADP + H+ in the cytosol. Glycerate kinase (EC 2.7.1.165, 2.7.1.31), encoded by k141_22_46. Rhea 27377, 27378; KEGG R08572; MetaNetX MNXR100329.
- L-Aspartate 4-semialdehyde + H+ + NADH -> L-Homoserine + NAD+ in the cytosol. Homoserine dehydrogenase  NADH   irreversible (EC 1.1.1.3), encoded by k141_3_19. Rhea 15757, 15758; KEGG R01773; MetaNetX MNXR100735.
- 3-Phospho-D-glycerate + NAD+ -> 3-Phosphohydroxypyruvate + H+ + NADH in the cytosol. Phosphoglycerate dehydrogenase (EC 1.1.1.95), encoded by k141_12_4 or k141_30_59 or k141_6_22 or (k141_30_59 and k141_6_22). Rhea 12641, 12642; KEGG R01513; MetaNetX MNXR102527.
- 3-Phosphohydroxypyruvate + L-Glutamate -> 2-Oxoglutarate + O-Phospho-L-serine in the cytosol. Phosphoserine transaminase (EC 2.6.1.52), encoded by k141_8_113. Rhea 14329, 14330; KEGG R04173; MetaNetX MNXR103225.
- H2O + O-Phospho-L-serine -> Phosphate + L-Serine in the cytosol. Phosphoserine phosphatase (L-serine) (EC 3.1.3.3), encoded by k141_26_57 or k141_9_28 or (k141_23_73 and k141_26_57). Rhea 21208, 21209; KEGG R00582; MetaNetX MNXR103260.
- L-Serine + 5,6,7,8-Tetrahydrofolate <-> Glycine + H2O + 5,10-Methylenetetrahydrofolate in the cytosol. Glycine hydroxymethyltransferase, reversible (EC 2.1.2.1), encoded by k141_49_58. Rhea 15481, 15482; KEGG R00945; MetaNetX MNXR100142.
- L-Serine -> Ammonium + Pyruvate in the cytosol. L-serine deaminase (EC 4.3.1.15, 4.3.1.17, 4.3.1.19), encoded by k141_49_41 or k141_5_33. Rhea 19169, 19170; KEGG R00220, R00223; MetaNetX MNXR104339.
- D-Serine -> Ammonium + Pyruvate in the cytosol. D-serine deaminase (EC 4.3.1.18), encoded by k141_49_41. Rhea 13977, 13978; KEGG R00221; MetaNetX MNXR104338.
- NAD+ + L-Threonine -> L-2-Amino-3-oxobutanoate + H+ + NADH in the cytosol. L-threonine dehydrogenase (EC 1.1.1.103), encoded by k141_8_98. Rhea 13161, 13162; KEGG R01465; MetaNetX MNXR103402.